Organism: Homo sapiens
Category: Metabolite Pathway / Drug Action

Pathway: Racephedrine Drug Metabolism Action Pathway (SMP0145218, PW146886)